Nucleotide metabolism - Neisseria shayeganii
KEGG pathway nsg01232
Organism: Neisseria shayeganii (Prokaryotes > Bacteria > Betaproteobacteria > Neisseria)
The steps and any description are KEGG's general ones. This genome's genes are matched to them by orthology.
Class: Pathway map

Deoxyribonucleotide biosynthesis, ADP/GDP/CDP/UDP => dATP/dGTP/dCTP/dUTP (module M00053, complete in this genome)
1. ADP => dADP. dADP + Thioredoxin disulfide + H2O <=> Thioredoxin + ADP (R02017, EC 1.17.4.1). Catalysed by ribonucleoside-diphosphate reductase alpha chain: nrdA (H3L94_05430); ribonucleoside-diphosphate reductase beta chain: nrdB (H3L94_05445).
2. dADP <=> dATP. ATP + dADP <=> ADP + dATP (R01137, EC 2.7.4.6). Catalysed by nucleoside-diphosphate kinase: ndk (H3L94_03680).
3. New starting compound: GDP => dGDP. dGDP + Thioredoxin disulfide + H2O <=> GDP + Thioredoxin (R02019, EC 1.17.4.1). Catalysed by ribonucleoside-diphosphate reductase alpha chain: nrdA; ribonucleoside-diphosphate reductase beta chain: nrdB.
4. dGDP <=> dGTP. ATP + dGDP <=> ADP + dGTP (R01857, EC 2.7.4.6). Catalysed by nucleoside-diphosphate kinase: ndk.
5. New starting compound: CDP => dCDP. dCDP + Thioredoxin disulfide + H2O <=> Thioredoxin + CDP (R02024, EC 1.17.4.1). Catalysed by ribonucleoside-diphosphate reductase alpha chain: nrdA; ribonucleoside-diphosphate reductase beta chain: nrdB.
6. dCDP <=> dCTP. ATP + dCDP <=> ADP + dCTP (R02326, EC 2.7.4.6). Catalysed by nucleoside-diphosphate kinase: ndk.
7. New starting compound: UDP <=> dUDP. dUDP + Thioredoxin disulfide + H2O <=> Thioredoxin + UDP (R02018, EC 1.17.4.1). Catalysed by ribonucleoside-diphosphate reductase alpha chain: nrdA; ribonucleoside-diphosphate reductase beta chain: nrdB.
8. dUDP <=> dUTP. ATP + dUDP <=> ADP + dUTP (R02331, EC 2.7.4.6). Catalysed by nucleoside-diphosphate kinase: ndk.

Pyrimidine deoxyribonucleotide biosynthesis, UDP => dTTP (module M00938, complete in this genome)
1. UDP <=> dUDP. Reaction R02018 (nrdA, nrdB), as in step 7 of module M00053.
2. dUDP <=> dUTP. Reaction R02331 (ndk), as in step 8 of module M00053.
3. dUTP => dUMP. dUTP + H2O <=> dUMP + Diphosphate (R02100, EC 3.6.1.23). Catalysed by dUTP diphosphatase: dut (H3L94_04700).
4. dUMP => dTMP. dUMP + 5,10-Methylenetetrahydrofolate <=> Dihydrofolate + dTMP (R02101, EC 2.1.1.45). Catalysed by thymidylate synthase: H3L94_10990.
5. dTMP => dTDP. ATP + dTMP <=> ADP + dTDP (R02094, EC 2.7.4.9). Catalysed by dTMP kinase: H3L94_07025.
6. dTDP <=> dTTP. ATP + dTDP <=> ADP + dTTP (R02093, EC 2.7.4.6). Catalysed by nucleoside-diphosphate kinase: ndk.

Guanine ribonucleotide biosynthesis, IMP => GDP,GTP (module M00050, complete in this genome)
1. IMP => Xanthosine 5'-phosphate. IMP + NAD+ + H2O <=> Xanthosine 5'-phosphate + NADH + H+ (R01130, EC 1.1.1.205). Catalysed by IMP dehydrogenase: guaB (H3L94_05410).
2. Xanthosine 5'-phosphate => GMP. ATP + Xanthosine 5'-phosphate + Ammonia <=> AMP + Diphosphate + GMP (R01230, EC 6.3.5.2). Catalysed by GMP synthase (glutamine-hydrolysing): guaA (H3L94_05945). Alternatively: ATP + Xanthosine 5'-phosphate + L-Glutamine + H2O <=> AMP + Diphosphate + GMP + L-Glutamate (R01231, EC 6.3.5.2). Catalysed by GMP synthase (glutamine-hydrolysing): guaA.
3. GMP <=> GDP. ATP + GMP <=> ADP + GDP (R00332, EC 2.7.4.8). Catalysed by guanylate kinase: gmk (H3L94_05565).
4. GDP <=> GTP. ATP + GDP <=> ADP + GTP (R00330, EC 2.7.4.6). Catalysed by nucleoside-diphosphate kinase: ndk.

Pyrimidine ribonucleotide biosynthesis, UMP => UDP/UTP,CDP/CTP (module M00052, complete in this genome)
1. UMP <=> UDP. ATP + UMP <=> ADP + UDP (R00158, EC 2.7.4.22). Catalysed by uridylate kinase: H3L94_00840.
2. UDP <=> UTP. ATP + UDP <=> ADP + UTP (R00156, EC 2.7.4.6). Catalysed by nucleoside-diphosphate kinase: ndk.
3. UTP => CTP. ATP + UTP + Ammonia <=> ADP + Orthophosphate + CTP (R00571, EC 6.3.4.2). Catalysed by CTP synthase: H3L94_05560. Alternatively: ATP + UTP + L-Glutamine + H2O <=> ADP + Orthophosphate + CTP + L-Glutamate (R00573, EC 6.3.4.2). Catalysed by CTP synthase: H3L94_05560.
4. CTP <=> CDP. ATP + CDP <=> ADP + CTP (R00570, EC 2.7.4.6). Catalysed by nucleoside-diphosphate kinase: ndk.

Adenine ribonucleotide biosynthesis, IMP => ADP,ATP (module M00049, complete in this genome)
1. IMP => N6-(1,2-Dicarboxyethyl)-AMP. GTP + IMP + L-Aspartate <=> GDP + Orthophosphate + N6-(1,2-Dicarboxyethyl)-AMP (R01135, EC 6.3.4.4). Catalysed by adenylosuccinate synthase: H3L94_05365.
2. N6-(1,2-Dicarboxyethyl)-AMP => AMP. N6-(1,2-Dicarboxyethyl)-AMP <=> Fumarate + AMP (R01083, EC 4.3.2.2). Catalysed by adenylosuccinate lyase: purB (H3L94_10975).
3. AMP <=> ADP. ATP + AMP <=> 2 ADP (R00127, EC 2.7.4.3). Catalysed by adenylate kinase: adk (H3L94_07935).
4. ADP <=> ATP. ATP + NDP <=> ADP + Nucleoside triphosphate (R00331, EC 2.7.4.6). Catalysed by nucleoside-diphosphate kinase: ndk.

Adenine ribonucleotide degradation, AMP => Urate (module M00958, partly present)
1. AMP => IMP. Reaction R00181. No gene is listed for this step.
2. IMP => Inosine. IMP + H2O <=> Inosine + Orthophosphate (R01126, EC 3.1.3.5). Catalysed by 5'/3'-nucleotidase: surE (H3L94_00380).
3. From the substrate of step 1: AMP => Adenosine. AMP + H2O <=> Adenosine + Orthophosphate (R00183, EC 3.1.3.5). Catalysed by 5'/3'-nucleotidase: surE.
4. Adenosine => Inosine. Adenosine + H2O <=> Inosine + Ammonia (R01560, EC 3.5.4.4). Catalysed by purine-nucleoside/S-methyl-5'-thioadenosine phosphorylase / adenosine deaminase: pgeF (H3L94_09520).
5. Inosine <=> Hypoxanthine. Inosine + Orthophosphate <=> Hypoxanthine + alpha-D-Ribose 1-phosphate (R01863, EC 2.4.2.1). Catalysed by purine-nucleoside/S-methyl-5'-thioadenosine phosphorylase / adenosine deaminase: pgeF.
6. Hypoxanthine => Xanthine. Reaction R01768 or R01769. No gene is listed for this step.
7. Xanthine => Urate. Reaction R02103 or R02107. No gene is listed for this step.

Guanine ribonucleotide degradation, GMP => Urate (module M00959, partly present)
1. GMP => Guanosine. GMP + H2O <=> Guanosine + Orthophosphate (R01227, EC 3.1.3.5). Catalysed by 5'/3'-nucleotidase: surE.
2. Guanosine <=> Guanine. Guanosine + Orthophosphate <=> Guanine + alpha-D-Ribose 1-phosphate (R02147, EC 2.4.2.1). Catalysed by purine-nucleoside/S-methyl-5'-thioadenosine phosphorylase / adenosine deaminase: pgeF.
3. Guanine => Xanthine. Reaction R01676. No gene is listed for this step.
4. Xanthine => Urate. Reaction R02103 or R02107. No gene is listed for this step.

Further reactions
- Adenine <=> AMP. AMP + Diphosphate <=> Adenine + 5-Phospho-alpha-D-ribose 1-diphosphate (R00190, EC 2.4.2.7). Catalysed by adenine phosphoribosyltransferase: H3L94_10520.
- dGTP => Deoxyguanosine. dGTP + H2O <=> Deoxyguanosine + Triphosphate (R01856, EC 3.1.5.1). Catalysed by dGTPase: H3L94_03475.
- dGMP => Deoxyguanosine. dGMP + H2O <=> Deoxyguanosine + Orthophosphate (R01968, EC 3.1.3.5). Catalysed by 5'/3'-nucleotidase: surE.
- dGMP <=> dGDP. ATP + dGMP <=> ADP + dGDP (R02090, EC 2.7.4.8). Catalysed by guanylate kinase: gmk.
- Uracil => UMP. UMP + Diphosphate <=> Uracil + 5-Phospho-alpha-D-ribose 1-diphosphate (R00966, EC 2.4.2.9). Catalysed by uracil phosphoribosyltransferase: upp (H3L94_10155).
- UMP => Uridine. UMP + H2O <=> Uridine + Orthophosphate (R00963, EC 3.1.3.5). Catalysed by 5'/3'-nucleotidase: surE.
- CMP => Cytidine. CMP + H2O <=> Cytidine + Orthophosphate (R00511, EC 3.1.3.5). Catalysed by 5'/3'-nucleotidase: surE.
- CMP <=> CDP. ATP + CMP <=> ADP + CDP (R00512, EC 2.7.4.25). Catalysed by CMP/dCMP kinase: H3L94_06455.
- dUMP => dUDP. ATP + dUMP <=> ADP + dUDP (R02098, EC 2.7.4.9). Catalysed by dTMP kinase: H3L94_07025.
- dUMP => Deoxyuridine. dUMP + H2O <=> Deoxyuridine + Orthophosphate (R02102, EC 3.1.3.5). Catalysed by 5'/3'-nucleotidase: surE.
- dCMP => Deoxycytidine. dCMP + H2O <=> Deoxycytidine + Orthophosphate (R01664, EC 3.1.3.5). Catalysed by 5'/3'-nucleotidase: surE.
- dCMP <=> dCDP. ATP + dCMP <=> ADP + dCDP (R01665, EC 2.7.4.25). Catalysed by CMP/dCMP kinase: H3L94_06455.
- dCTP => dUTP. dCTP + H2O <=> dUTP + Ammonia (R02325, EC 3.5.4.13). Catalysed by dCTP deaminase: H3L94_01955.
- dTMP => Thymidine. dTMP + H2O <=> Thymidine + Orthophosphate (R01569, EC 3.1.3.5). Catalysed by 5'/3'-nucleotidase: surE.
- dTTP => dTMP. dTTP + H2O <=> dTMP + Diphosphate (R11323, EC 3.6.1.-). Catalysed by nucleoside triphosphate pyrophosphatase: maf (H3L94_11615).
- Adenosine <=> Adenine. Adenosine + Orthophosphate <=> Adenine + alpha-D-Ribose 1-phosphate (R01561, EC 2.4.2.1). Catalysed by purine-nucleoside/S-methyl-5'-thioadenosine phosphorylase / adenosine deaminase: pgeF.
- Xanthosine 5'-phosphate => Xanthosine. Xanthosine 5'-phosphate + H2O <=> Xanthosine + Orthophosphate (R02719, EC 3.1.3.5). Catalysed by 5'/3'-nucleotidase: surE.
- UTP => UMP. UTP + H2O <=> UMP + Diphosphate (R00662, EC 3.6.1.-). Catalysed by nucleoside triphosphate pyrophosphatase: maf.
- CTP => CMP. CTP + H2O <=> CMP + Diphosphate (R00515, EC 3.6.1.-). Catalysed by nucleoside triphosphate pyrophosphatase: maf.
- XTP => Xanthosine 5'-phosphate. XTP + H2O <=> Xanthosine 5'-phosphate + Diphosphate (R02720, EC 3.6.1.66). Catalysed by XTP/dITP diphosphohydrolase: rdgB (H3L94_05320).
- dIDP <=> dITP. ATP + dIDP <=> ADP + dITP (R03530, EC 2.7.4.6). Catalysed by nucleoside-diphosphate kinase: ndk.
- dITP => 2'-Deoxyinosine 5'-phosphate. dITP + H2O <=> 2'-Deoxyinosine 5'-phosphate + Diphosphate (R03531, EC 3.6.1.66). Catalysed by XTP/dITP diphosphohydrolase: rdgB.
- 2'-Deoxyinosine 5'-phosphate => Deoxyinosine. 2'-Deoxyinosine 5'-phosphate + H2O <=> Deoxyinosine + Orthophosphate (R12958, EC 3.1.3.5). Catalysed by 5'/3'-nucleotidase: surE.
- IDP <=> ITP. ATP + IDP <=> ADP + ITP (R00722, EC 2.7.4.6). Catalysed by nucleoside-diphosphate kinase: ndk.
- dAMP <=> dADP. ATP + dAMP <=> ADP + dADP (R01547, EC 2.7.4.3). Catalysed by adenylate kinase: adk.
- dAMP => Deoxyadenosine. dAMP + H2O <=> Deoxyadenosine + Orthophosphate (R02088, EC 3.1.3.5). Catalysed by 5'/3'-nucleotidase: surE.

Modules complete in this genome
- Adenine ribonucleotide biosynthesis, IMP => ADP,ATP (M00049)
- Guanine ribonucleotide biosynthesis, IMP => GDP,GTP (M00050)
- Pyrimidine ribonucleotide biosynthesis, UMP => UDP/UTP,CDP/CTP (M00052)
- Deoxyribonucleotide biosynthesis, ADP/GDP/CDP/UDP => dATP/dGTP/dCTP/dUTP (M00053)
- Pyrimidine deoxyribonucleotide biosynthesis, UDP => dTTP (M00938)
